Metabolic pathways - Gluconobacter thailandicus (part 5 of 7)
KEGG pathway gti01100
Organism: Gluconobacter thailandicus (Prokaryotes > Bacteria > Alphaproteobacteria > Gluconobacter)
The steps and any description are KEGG's general ones. This genome's genes are matched to them by orthology.

Further reactions:
- 7,8-Dihydroneopterin <=> 6-(Hydroxymethyl)-7,8-dihydropterin. 7,8-Dihydroneopterin <=> Glycolaldehyde + 6-(Hydroxymethyl)-7,8-dihydropterin (R03504, EC 4.1.2.25). Catalysed by dihydroneopterin aldolase / 2-amino-4-hydroxy-6-hydroxymethyldihydropteridine diphosphokinase: folK (FXF46_08070).
- 6-(Hydroxymethyl)-7,8-dihydropterin <=> 6-Hydroxymethyl-7,8-dihydropterin diphosphate. ATP + 6-(Hydroxymethyl)-7,8-dihydropterin <=> AMP + 6-Hydroxymethyl-7,8-dihydropterin diphosphate (R03503, EC 2.7.6.3). Catalysed by dihydroneopterin aldolase / 2-amino-4-hydroxy-6-hydroxymethyldihydropteridine diphosphokinase: folK.
- 6-(Hydroxymethyl)-7,8-dihydropterin <=> Dihydropteroate. 6-(Hydroxymethyl)-7,8-dihydropterin + 4-Aminobenzoate <=> Dihydropteroate + H2O (R03066, EC 2.5.1.15). Catalysed by dihydropteroate synthase: folP (FXF46_08065).
- 6-Hydroxymethyl-7,8-dihydropterin diphosphate <=> Dihydropteroate. 6-Hydroxymethyl-7,8-dihydropterin diphosphate + 4-Aminobenzoate <=> Diphosphate + Dihydropteroate (R03067, EC 2.5.1.15). Catalysed by dihydropteroate synthase: folP.
- Dihydropteroate <=> Dihydrofolate. ATP + Dihydropteroate + L-Glutamate <=> ADP + Orthophosphate + Dihydrofolate (R02237, EC 6.3.2.12, 6.3.2.17). Catalysed by dihydrofolate synthase / folylpolyglutamate synthase: FXF46_06355.
- 15-cis-Phytoene <=> all-trans-Phytofluene. 15-cis-Phytoene + Acceptor <=> all-trans-Phytofluene + Reduced acceptor (R09692, EC 1.3.99.28, 1.3.99.29, 1.3.99.31). Catalysed by phytoene desaturase: crtI (FXF46_11905), crtI (FXF46_15795).
- all-trans-Phytofluene <=> all-trans-zeta-Carotene. all-trans-Phytofluene + Acceptor <=> all-trans-zeta-Carotene + Reduced acceptor (R04787, EC 1.3.99.28, 1.3.99.29, 1.3.99.31). Catalysed by phytoene desaturase: crtI.
- all-trans-zeta-Carotene <=> all-trans-Neurosporene. all-trans-zeta-Carotene + Reduced acceptor + Oxygen <=> all-trans-Neurosporene + 2 H2O + Acceptor (R04798, EC 1.3.99.26, 1.3.99.28, 1.3.99.31). Catalysed by phytoene desaturase: crtI.
- all-trans-Neurosporene <=> Lycopene. all-trans-Neurosporene + Reduced acceptor + Oxygen <=> Lycopene + Acceptor + 2 H2O (R04800, EC 1.3.99.26, 1.3.99.31). Catalysed by phytoene desaturase: crtI.
- (5S,6S)-6-Amino-5-hydroxycyclohexa-1,3-diene-1-carboxylate <=> (1R,6S)-6-Amino-5-oxocyclohex-2-ene-1-carboxylate (R09707, EC 5.3.3.17). Catalysed by trans-2,3-dihydro-3-hydroxyanthranilate isomerase: FXF46_02960.
- 5-Oxopentanoate <=> Glutarate. 5-Oxopentanoate + NAD+ + H2O <=> Glutarate + NADH + H+ (R02401, EC 1.2.1.20). Catalysed by succinate-semialdehyde dehydrogenase / glutarate-semialdehyde dehydrogenase: FXF46_02420, FXF46_06090, FXF46_11735.
- Delta1-Piperideine-2-carboxylate <=> L-Pipecolate. L-Pipecolate + NADP+ <=> Delta1-Piperideine-2-carboxylate + NADPH + H+ (R02203, EC 1.5.1.1). Catalysed by 1-piperideine-2-carboxylate/1-pyrroline-2-carboxylate reductase [NAD(P)H]: FXF46_03430.
- D-Glycerate <=> 2-Phospho-D-glycerate. D-Glycerate + ATP <=> 2-Phospho-D-glycerate + ADP (R08572, EC 2.7.1.165). Catalysed by glycerate 2-kinase: FXF46_07560.
- 2-Phosphoglycolate <=> Glycolate. 2-Phosphoglycolate + H2O <=> Glycolate + Orthophosphate (R01334, EC 3.1.3.18). Catalysed by phosphoglycolate phosphatase: FXF46_07825.
- Demethylmenaquinol <=> Menaquinol. Demethylmenaquinol + S-Adenosyl-L-methionine <=> Menaquinol + S-Adenosyl-L-homocysteine (R09736, EC 2.1.1.163). Catalysed by demethylmenaquinone methyltransferase / 2-methoxy-6-polyprenyl-1,4-benzoquinol methylase: FXF46_14910.
- Xylitol <=> D-Xylulose. Xylitol + NAD+ <=> D-Xylulose + NADH + H+ (R01896, EC 1.1.1.9). Catalysed by D-xylulose reductase: FXF46_12505.
- D-Xylulose <=> D-Xylulose 5-phosphate. ATP + D-Xylulose <=> ADP + D-Xylulose 5-phosphate (R01639, EC 2.7.1.17). Catalysed by xylulokinase: xylB (FXF46_14550).
- trans-Cinnamate <=> cis-3-(3-Carboxyethenyl)-3,5-cyclohexadiene-1,2-diol. trans-Cinnamate + Oxygen + NADH + H+ <=> cis-3-(3-Carboxyethenyl)-3,5-cyclohexadiene-1,2-diol + NAD+ (R06783, EC 1.14.12.19). Catalysed by 3-phenylpropionate/trans-cinnamate dioxygenase ferredoxin reductase component: FXF46_11600.
- Coproporphyrin III <=> Fe-coproporphyrin III. Fe-coproporphyrin III + 2 H+ <=> Coproporphyrin III + Fe2+ (R11329, EC 4.99.1.9). Catalysed by protoporphyrin/coproporphyrin ferrochelatase: FXF46_04770.
- (Z)-But-2-ene-1,2,3-tricarboxylate <=> (2S,3R)-3-Hydroxybutane-1,2,3-tricarboxylate. (2S,3R)-3-Hydroxybutane-1,2,3-tricarboxylate <=> (Z)-But-2-ene-1,2,3-tricarboxylate + H2O (R04425, EC 4.2.1.99). Catalysed by aconitate hydratase A / 2-methylisocitrate dehydratase: acnA.
- L-Leucine <=> 4-Methyl-2-oxopentanoate. L-Leucine + 2-Oxoglutarate <=> 4-Methyl-2-oxopentanoate + L-Glutamate (R01090, EC 2.6.1.42). Catalysed by branched-chain amino acid aminotransferase: FXF46_01915.
- L-Galactose <=> L-Galactono-1,4-lactone. L-Galactose + NAD+ <=> L-Galactono-1,4-lactone + NADH + H+ (R07675, EC 1.1.1.122). Catalysed by D-threo-aldose 1-dehydrogenase: FXF46_13310.
- Oxaloacetate <=> L-Aspartate. L-Aspartate + 2-Oxoglutarate <=> Oxaloacetate + L-Glutamate (R00355, EC 2.6.1.1). Catalysed by aspartate aminotransferase: FXF46_00355, FXF46_00360.
- Glycine <=> 5-Aminolevulinate. Succinyl-CoA + Glycine <=> 5-Aminolevulinate + CoA + CO2 (R00830, EC 2.3.1.37). Catalysed by 5-aminolevulinate synthase: hemA (FXF46_08540).
- Sirohydrochlorin <=> Siroheme. Siroheme + 2 H+ <=> Fe2+ + Sirohydrochlorin (R02864, EC 4.99.1.4). Catalysed by uroporphyrin-III C-methyltransferase / precorrin-2 dehydrogenase / sirohydrochlorin ferrochelatase: cobA.
- N-Acetyl-L-citrulline <=> L-Citrulline. N-Acetyl-L-citrulline + H2O <=> Acetate + L-Citrulline (R09107, EC 3.5.1.16). Catalysed by acetylornithine deacetylase: argE.
- Anthraniloyl-CoA <=> 2-Methylquinolin-4-ol. Anthraniloyl-CoA + 2 Malonyl-CoA <=> 2-Methylquinolin-4-ol + 3 CO2 + 3 CoA (R12049, EC 2.3.1.-). Catalysed by acyl carrier protein: FXF46_10750, FXF46_10830.
- Indoleglycerol phosphate <=> Indole. Indoleglycerol phosphate <=> Indole + D-Glyceraldehyde 3-phosphate (R02340, EC 4.2.1.20). Catalysed by tryptophan synthase alpha chain: FXF46_06340; tryptophan synthase beta chain: trpB.
- Acetate <=> Acetyl phosphate. ATP + Acetate <=> ADP + Acetyl phosphate (R00315, EC 2.7.2.1). Catalysed by acetate kinase: FXF46_12410.
- Acetate <=> Acetyl-CoA. ATP + Acetate + CoA <=> AMP + Diphosphate + Acetyl-CoA (R00235, EC 6.2.1.1). Catalysed by acetyl-CoA synthetase: acs (FXF46_11080).
- L-Gulonate <=> L-Gulono-1,4-lactone. L-Gulono-1,4-lactone + H2O <=> L-Gulonate (R02933, EC 3.1.1.17). Catalysed by gluconolactonase: FXF46_03575.
- 5,10-Methylenetetrahydrofolate <=> 5-Methyltetrahydrofolate. 5-Methyltetrahydrofolate + NAD+ <=> 5,10-Methylenetetrahydrofolate + NADH + H+ (R07168, EC 1.5.1.54). Catalysed by methylenetetrahydrofolate reductase (NADH): metF (FXF46_07820), FXF46_13400.
- L-Tryptophan <=> Tryptamine. L-Tryptophan <=> Tryptamine + CO2 (R00685, EC 4.1.1.105, 4.1.1.28). Catalysed by aromatic-L-amino-acid/L-tryptophan decarboxylase: ubiquinol.
- 2-trans,6-trans-Farnesal <=> Farnesoic acid. 2-trans,6-trans-Farnesal + NAD+ + H2O <=> Farnesoic acid + NADH + H+ (R08146, EC 1.2.1.3). Catalysed by aldehyde dehydrogenase (NAD+): FXF46_02350.
- L-Threonine <=> 2-Oxobutanoate. L-Threonine <=> 2-Oxobutanoate + Ammonia (R00996, EC 4.3.1.19). Catalysed by threonine dehydratase: FXF46_01250.
- (Gal)1 (GlcNAc)2 (S)1 <=> (Gal)1 (GlcNAc)1 (S)1. G13074 + H2O <=> G01391 + N-Acetyl-D-glucosamine (R07809, EC 3.2.1.52). Catalysed by hexosaminidase: FXF46_07795.
- (Gal)1 (GlcNAc)2 (S)2 <=> (Gal)1 (GlcNAc)1 (S)1. G13073 + H2O <=> G01391 + N-Acetyl-D-glucosamine 6-sulfate (R07810, EC 3.2.1.52). Catalysed by hexosaminidase: FXF46_07795.
- S-Adenosyl-L-homocysteine <=> S-Ribosyl-L-homocysteine. S-Adenosyl-L-homocysteine + H2O <=> S-Ribosyl-L-homocysteine + Adenine (R00194, EC 3.2.2.9). Catalysed by adenosylhomocysteine nucleosidase: FXF46_13830.
- 7,8-Dihydroneopterin 3'-triphosphate <=> 6-Pyruvoyltetrahydropterin. 7,8-Dihydroneopterin 3'-triphosphate <=> 6-Pyruvoyltetrahydropterin + Triphosphate (R04286, EC 4.2.3.12). Catalysed by 6-pyruvoyltetrahydropterin/6-carboxytetrahydropterin synthase: FXF46_08080.
- L-Serine <=> O-Acetyl-L-serine. L-Serine + Acetyl-CoA <=> O-Acetyl-L-serine + CoA (R00586, EC 2.3.1.30). Catalysed by serine O-acetyltransferase: cysE (FXF46_04065).
- L-Tyrosine <=> Tyramine. L-Tyrosine <=> Tyramine + CO2 (R00736, EC 4.1.1.28). Catalysed by aromatic-L-amino-acid/L-tryptophan decarboxylase: ubiquinol.
- Ammonia <=> L-Glutamine. ATP + L-Glutamate + Ammonia <=> ADP + Orthophosphate + L-Glutamine (R00253, EC 6.3.1.2). Catalysed by glutamine synthetase: glnA (FXF46_05960), FXF46_11615, glnT (FXF46_11725).
- L-Tyrosine <=> 3-(4-Hydroxyphenyl)pyruvate. L-Tyrosine + 2-Oxoglutarate <=> 3-(4-Hydroxyphenyl)pyruvate + L-Glutamate (R00734, EC 2.6.1.1, 2.6.1.9). Catalysed by aspartate aminotransferase: FXF46_00355, FXF46_00360; histidinol-phosphate aminotransferase: FXF46_08875, FXF46_13805.
- Uracil <=> (Z)-3-Ureidoacrylate peracid. Uracil + Reduced FMN + Oxygen <=> (Z)-3-Ureidoacrylate peracid + FMN (R09936, EC 1.14.99.46). Catalysed by flavin reductase: FXF46_11665, FXF46_12745.
- (Z)-3-Ureidoacrylate peracid <=> (Z)-3-Peroxyaminoacrylate. (Z)-3-Ureidoacrylate peracid + H2O <=> (Z)-3-Peroxyaminoacrylate + Carbamate (R09947, EC 3.5.1.110). Catalysed by ureidoacrylate peracid hydrolase: FXF46_13330.
- L-Serine <=> Pyruvate. L-Serine <=> Pyruvate + Ammonia (R00220, EC 4.3.1.17, 4.3.1.19). Catalysed by L-serine dehydratase: FXF46_08460; threonine dehydratase: FXF46_01250.
- 3-Aminopropanal <=> beta-Alanine. 3-Aminopropanal + NAD+ + H2O <=> beta-Alanine + NADH + H+ (R00904, EC 1.2.1.3). Catalysed by aldehyde dehydrogenase (NAD+): FXF46_02350.
- 8-Amino-7-(carboxyamino)nonanoate <=> Dethiobiotin. 8-Amino-7-(carboxyamino)nonanoate + ATP <=> Dethiobiotin + ADP + Orthophosphate (R12934, EC 6.3.3.3). Catalysed by dethiobiotin synthetase: bioD.
- UDP-2-acetamido-2-deoxy-alpha-D-ribo-hex-3-uluronate <=> UDP-2-acetamido-3-amino-2,3-dideoxy-alpha-D-glucuronate. UDP-2-acetamido-2-deoxy-alpha-D-ribo-hex-3-uluronate + L-Glutamate <=> UDP-2-acetamido-3-amino-2,3-dideoxy-alpha-D-glucuronate + 2-Oxoglutarate (R10141, EC 2.6.1.98). Catalysed by UDP-2-acetamido-2-deoxy-ribo-hexuluronate aminotransferase: FXF46_10170.
- S-Adenosyl-L-homocysteine <=> L-Homocysteine. S-Adenosyl-L-homocysteine + H2O <=> Adenosine + L-Homocysteine (R00192, EC 3.13.2.1). Catalysed by adenosylhomocysteinase: FXF46_05805.
- 1D-myo-Inositol 3-phosphate <=> myo-Inositol. 1D-myo-Inositol 3-phosphate + H2O <=> myo-Inositol + Orthophosphate (R01187, EC 3.1.3.25). Catalysed by myo-inositol-1(or 4)-monophosphatase: FXF46_00780, FXF46_10770.
- N4-Acetylaminobutanal <=> 4-Acetamidobutanoate. N4-Acetylaminobutanal + NAD+ + H2O <=> 4-Acetamidobutanoate + NADH + H+ (R05050, EC 1.2.1.3). Catalysed by aldehyde dehydrogenase (NAD+): FXF46_02350.
- 5-Hydroxy-L-tryptophan <=> Serotonin. 5-Hydroxy-L-tryptophan <=> Serotonin + CO2 (R02701, EC 4.1.1.28). Catalysed by aromatic-L-amino-acid/L-tryptophan decarboxylase: ubiquinol.
- 3,4-Dihydroxy-L-phenylalanine <=> Dopamine. 3,4-Dihydroxy-L-phenylalanine <=> Dopamine + CO2 (R02080, EC 4.1.1.28). Catalysed by aromatic-L-amino-acid/L-tryptophan decarboxylase: ubiquinol.
- 1-Acyl-sn-glycerol 3-phosphate <=> Phosphatidate. Phosphatidate + CoA <=> 1-Acyl-sn-glycerol 3-phosphate + Acyl-CoA (R02241, EC 2.3.1.51). Catalysed by 1-acyl-sn-glycerol-3-phosphate acyltransferase: FXF46_01000.
- (S)-1-Pyrroline-5-carboxylate <=> L-Proline. L-Proline + NAD+ <=> (S)-1-Pyrroline-5-carboxylate + NADH + H+ (R01248, EC 1.5.1.2). Catalysed by pyrroline-5-carboxylate reductase: FXF46_06125.
- Sedoheptulose 7-phosphate <=> D-glycero-alpha-D-manno-Heptose 7-phosphate (R09769, EC 5.3.1.28). Catalysed by D-sedoheptulose 7-phosphate isomerase: FXF46_06835.
- 1,6-Anhydro-N-acetyl-beta-muramate <=> N-Acetylmuramic acid 6-phosphate. ATP + 1,6-Anhydro-N-acetyl-beta-muramate + H2O <=> ADP + N-Acetylmuramic acid 6-phosphate (R12755, EC 2.7.1.170). Catalysed by anhydro-N-acetylmuramic acid kinase: FXF46_04785.
- Prephenate <=> 3-(4-Hydroxyphenyl)pyruvate. Prephenate + NAD+ <=> 3-(4-Hydroxyphenyl)pyruvate + CO2 + NADH + H+ (R01728, EC 1.3.1.12). Catalysed by cyclohexadieny/prephenate dehydrogenase: FXF46_13780.
- Succinate semialdehyde <=> Succinate. Succinate semialdehyde + NAD+ + H2O <=> Succinate + NADH + H+ (R00713, EC 1.2.1.16). Catalysed by succinate-semialdehyde dehydrogenase / glutarate-semialdehyde dehydrogenase: FXF46_02420, FXF46_06090, FXF46_11735.
- Succinate semialdehyde <=> Succinate. Succinate semialdehyde + NADP+ + H2O <=> Succinate + NADPH + H+ (R00714, EC 1.2.1.16, 1.2.1.79). Catalysed by succinate-semialdehyde dehydrogenase / glutarate-semialdehyde dehydrogenase: FXF46_02420, FXF46_06090, FXF46_11735.
- L-Arogenate <=> L-Tyrosine. L-Arogenate + NAD+ <=> L-Tyrosine + CO2 + NADH + H+ (R00732, EC 1.3.1.43). Catalysed by cyclohexadieny/prephenate dehydrogenase: FXF46_13780.
- L-Arogenate <=> L-Phenylalanine. L-Arogenate <=> L-Phenylalanine + H2O + CO2 (R00691, EC 4.2.1.51). Catalysed by prephenate dehydratase: FXF46_15255.
- N-Acylsphingosine <=> Glucosylceramide. UDP-glucose + N-Acylsphingosine <=> UDP + Glucosylceramide (R01497, EC 2.4.1.80). Catalysed by ceramide glucosyltransferase: FXF46_07425.
- Ubiquinone + NADH + H+ => Ubiquinol + NAD+. Ubiquinone + NADH + H+ + 4 H+ <=> Ubiquinol + NAD+ + 4 H+ (R11945, EC 7.1.1.2). Catalysed by NADH-quinone oxidoreductase subunit A: FXF46_02180; NADH-quinone oxidoreductase subunit B: FXF46_02185; NADH-quinone oxidoreductase subunit E: nuoE (FXF46_02195); NADH-quinone oxidoreductase subunit F: FXF46_02200; NADH-quinone oxidoreductase subunit G: nuoG (FXF46_02205); NADH-quinone oxidoreductase subunit H: nuoH (FXF46_02210); NADH-quinone oxidoreductase subunit I: nuoI (FXF46_02215); NADH-quinone oxidoreductase subunit J: nuoJ (FXF46_02220); NADH-quinone oxidoreductase subunit K: nuoK (FXF46_02225); NADH-quinone oxidoreductase subunit L: nuoL (FXF46_02230); NADH-quinone oxidoreductase subunit M: FXF46_02235; NADH-quinone oxidoreductase subunit N: FXF46_02240; NADH-quinone oxidoreductase subunit C/D: nuoC (FXF46_02190).
- D-Ribose 5-phosphate <=> 5-Phospho-alpha-D-ribose 1-diphosphate. ATP + D-Ribose 5-phosphate <=> AMP + 5-Phospho-alpha-D-ribose 1-diphosphate (R01049, EC 2.7.6.1). Catalysed by ribose-phosphate pyrophosphokinase: FXF46_05215.
- 2-Oxoadipate <=> Glutaryl-CoA. 2-Oxoadipate + CoA + NAD+ <=> Glutaryl-CoA + CO2 + NADH + H+ (R01933, EC 1.2.1.-). Catalysed by dihydrolipoyl dehydrogenase: lpdA; 2-oxoglutarate dehydrogenase E2 component (dihydrolipoamide succinyltransferase): sucB.
- Malonyl-[acyl-carrier protein] + Hexadecanoyl-[acp] <=> 3-Oxostearoyl-[acp]. Hexadecanoyl-[acp] + Malonyl-[acyl-carrier protein] <=> 3-Oxostearoyl-[acp] + Acyl-carrier protein + CO2 (R07762, EC 2.3.1.179). Catalysed by 3-oxoacyl-[acyl-carrier-protein] synthase II: fabF.
- 3-Oxostearoyl-[acp] <=> (3R)-3-Hydroxyoctadecanoyl-[acyl-carrier protein]. 3-Oxostearoyl-[acp] + NADPH + H+ <=> (3R)-3-Hydroxyoctadecanoyl-[acyl-carrier protein] + NADP+ (R07763, EC 1.1.1.100). Catalysed by 3-oxoacyl-[acyl-carrier protein] reductase: FXF46_03565, fabG, FXF46_11935, FXF46_15765.
- (3R)-3-Hydroxyoctadecanoyl-[acyl-carrier protein] <=> (2E)-Octadecenoyl-[acp]. (3R)-3-Hydroxyoctadecanoyl-[acyl-carrier protein] <=> (2E)-Octadecenoyl-[acp] + H2O (R07764, EC 2.3.1.-, 4.2.1.-). Catalysed by 3-hydroxyacyl-[acyl-carrier-protein] dehydratase: fabZ.
- (2E)-Octadecenoyl-[acp] <=> Octadecanoyl-[acyl-carrier protein]. (2E)-Octadecenoyl-[acp] + NADH + H+ <=> Octadecanoyl-[acyl-carrier protein] + NAD+ (R07765, EC 1.3.1.9). Catalysed by enoyl-[acyl-carrier protein] reductase I: fabI; enoyl-[acyl-carrier protein] reductase II: FXF46_15120.
- Retinol <=> Retinal. Retinol + NAD+ <=> Retinal + NADH + H+ (R02124, EC 1.1.1.1). Catalysed by S-(hydroxymethyl)glutathione dehydrogenase / alcohol dehydrogenase: FXF46_10640; alcohol dehydrogenase, propanol-preferring: adhP (FXF46_01200), FXF46_01205.
- CoA <=> Acyl-carrier protein. CoA + Apo-[acyl-carrier protein] <=> Adenosine 3',5'-bisphosphate + Acyl-carrier protein (R01625, EC 2.7.8.7). Catalysed by holo-[acyl-carrier protein] synthase: FXF46_09205.
- Pantetheine 4'-phosphate <=> Dephospho-CoA. Dephospho-CoA + H2O <=> Pantetheine 4'-phosphate + AMP (R03036, EC 3.6.1.9). Catalysed by nucleoside triphosphate diphosphatase: mazG (FXF46_02910).
- 3-Oxopropanoate <=> beta-Alanine. L-Alanine + 3-Oxopropanoate <=> Pyruvate + beta-Alanine (R00907, EC 2.6.1.18). Catalysed by beta-alanine--pyruvate transaminase: FXF46_03270.
- 2,5-Dichloro-4-oxohex-2-enedioate <=> 2,5-Dichloro-carboxymethylenebut-2-en-4-olide. 2,5-Dichloro-carboxymethylenebut-2-en-4-olide + H2O <=> 2,5-Dichloro-4-oxohex-2-enedioate (R06835, EC 3.1.1.45). Catalysed by carboxymethylenebutenolidase: FXF46_04600, FXF46_10055.
- L-Glutamate <=> L-Glutamine. L-Glutamine + H2O <=> L-Glutamate + Ammonia (R00256, EC 3.5.1.2, 6.3.5.5). Catalysed by glutaminase: FXF46_10870; carbamoyl-phosphate synthase large subunit: carB; carbamoyl-phosphate synthase small subunit: carA; phosphoribosylformylglycinamidine synthase subunit PurQ / glutaminase: purQ.
- L-Glutamate <=> D-Glutamate (R00260, EC 5.1.1.3). Catalysed by glutamate racemase: murI (FXF46_10525).
- 2-Oxoglutarate <=> L-Glutamate. 2 L-Glutamate + NADP+ <=> L-Glutamine + 2-Oxoglutarate + NADPH + H+ (R00114, EC 1.4.1.13). Catalysed by glutamate synthase (NADPH) large chain: gltB; glutamate synthase (NADPH) small chain: FXF46_09455.
- L-Glutamate <=> (S)-1-Pyrroline-5-carboxylate. (S)-1-Pyrroline-5-carboxylate + NAD+ + 2 H2O <=> L-Glutamate + NADH + H+ (R00707, EC 1.2.1.88). Catalysed by RHH-type transcriptional regulator, proline utilization regulon repressor / proline dehydrogenase / delta 1-pyrroline-5-carboxylate dehydrogenase: putA.
- Glycine + 2-Oxoglutarate <=> Glyoxylate + L-Glutamate. Glycine + H2O + Oxygen <=> Glyoxylate + Ammonia + Hydrogen peroxide (R00366, EC 1.4.3.3). Catalysed by D-amino-acid oxidase: FXF46_12830.
- (4R)-4-Hydroxy-2-oxoglutarate <=> L-erythro-4-Hydroxyglutamate. L-erythro-4-Hydroxyglutamate + 2-Oxoglutarate <=> (4R)-4-Hydroxy-2-oxoglutarate + L-Glutamate (R05052, EC 2.6.1.1). Catalysed by aspartate aminotransferase: FXF46_00355, FXF46_00360.
- L-erythro-4-Hydroxyglutamate <=> L-1-Pyrroline-3-hydroxy-5-carboxylate. L-1-Pyrroline-3-hydroxy-5-carboxylate + NAD+ + 2 H2O <=> L-erythro-4-Hydroxyglutamate + NADH + H+ (R04444, EC 1.2.1.88). Catalysed by RHH-type transcriptional regulator, proline utilization regulon repressor / proline dehydrogenase / delta 1-pyrroline-5-carboxylate dehydrogenase: putA.
- L-erythro-4-Hydroxyglutamate <=> L-1-Pyrroline-3-hydroxy-5-carboxylate. L-1-Pyrroline-3-hydroxy-5-carboxylate + NADP+ + 2 H2O <=> L-erythro-4-Hydroxyglutamate + NADPH + H+ (R04445, EC 1.2.1.88). Catalysed by RHH-type transcriptional regulator, proline utilization regulon repressor / proline dehydrogenase / delta 1-pyrroline-5-carboxylate dehydrogenase: putA.
- L-erythro-4-Hydroxyglutamate <=> L-4-Hydroxyglutamate semialdehyde. L-erythro-4-Hydroxyglutamate + NADH + H+ <=> L-4-Hydroxyglutamate semialdehyde + NAD+ + H2O (R05051, EC 1.2.1.88). Catalysed by RHH-type transcriptional regulator, proline utilization regulon repressor / proline dehydrogenase / delta 1-pyrroline-5-carboxylate dehydrogenase: putA.
- Glycolaldehyde <=> Glycolate. Glycolaldehyde + NAD+ + H2O <=> Glycolate + NADH + H+ (R01333, EC 1.2.1.21). Catalysed by lactaldehyde dehydrogenase / glycolaldehyde dehydrogenase: aldA (FXF46_08935).
- Glycine <=> L-Threonine. L-Threonine <=> Glycine + Acetaldehyde (R00751, EC 4.1.2.48). Catalysed by threonine aldolase: FXF46_04300.
- Ammonia <=> Carbamoyl phosphate. ATP + Ammonia + HCO3- <=> ADP + Carbamoyl phosphate + H2O (R00150, EC 2.7.2.2). Catalysed by carbamate kinase: arcC (FXF46_11560).
- Carbamoyl phosphate + Oxamate <=> Oxalureate. Carbamoyl phosphate + Oxamate <=> Orthophosphate + Oxalureate (R02937, EC 2.1.3.5). Catalysed by oxamate carbamoyltransferase subunit AllF: fdrA (FXF46_11545).
- Pyruvate <=> (S)-Lactate. (S)-Lactate + 2 Ferricytochrome c <=> Pyruvate + 2 Ferrocytochrome c + 2 H+ (R00196, EC 1.1.2.3). Catalysed by L-lactate dehydrogenase (cytochrome): FXF46_04665.
- Acetate <=> Acetyl adenylate. ATP + Acetate <=> Diphosphate + Acetyl adenylate (R00316, EC 6.2.1.1). Catalysed by acetyl-CoA synthetase: acs.
- Acetyl adenylate <=> Acetyl-CoA. Acetyl adenylate + CoA <=> AMP + Acetyl-CoA (R00236, EC 6.2.1.1). Catalysed by acetyl-CoA synthetase: acs.
- Acetaldehyde <=> Acetate. Acetaldehyde + NAD+ + H2O <=> Acetate + NADH + H+ (R00710, EC 1.2.1.3). Catalysed by aldehyde dehydrogenase (NAD+): FXF46_02350.
- alpha-D-Ribose 1,2-cyclic phosphate 5-phosphate <=> D-Ribose 1,5-bisphosphate. alpha-D-Ribose 1,2-cyclic phosphate 5-phosphate + H2O <=> D-Ribose 1,5-bisphosphate (R10205, EC 3.1.4.55). Catalysed by phosphoribosyl 1,2-cyclic phosphate phosphodiesterase: FXF46_15005.
- (S)-Lactate <=> Lactoyl-CoA. Lactoyl-CoA + Propanoate <=> (S)-Lactate + Propanoyl-CoA (R01449, EC 2.8.3.1). Catalysed by propionate CoA-transferase: FXF46_07555.
- Methylglyoxal <=> Pyruvate. Methylglyoxal + NAD+ + H2O <=> Pyruvate + NADH + H+ (R00203, EC 1.2.1.22). Catalysed by lactaldehyde dehydrogenase / glycolaldehyde dehydrogenase: aldA.
- Pyruvate <=> (R)-Lactate. (R)-Lactate + 2 Ferricytochrome c <=> Pyruvate + 2 Ferrocytochrome c + 2 H+ (R00197, EC 1.1.2.4). Catalysed by D-lactate dehydrogenase (cytochrome): FXF46_11010.
- Pyruvate <=> Acetyl-CoA. Pyruvate + CoA + NAD+ <=> Acetyl-CoA + CO2 + NADH + H+ (R00209, EC 1.2.1.104). Catalysed by pyruvate dehydrogenase E1 component subunit alpha: pdhA (FXF46_13980); pyruvate dehydrogenase E1 component subunit beta: FXF46_13985; dihydrolipoyl dehydrogenase: lpdA; pyruvate dehydrogenase E2 component (dihydrolipoyllysine-residue acetyltransferase): FXF46_13990.
- Pyruvate <=> (R)-Lactate. (R)-Lactate + NAD+ <=> Pyruvate + NADH + H+ (R00704, EC 1.1.1.28). Catalysed by D-lactate dehydrogenase (quinone): FXF46_06615.
- Pyruvate <=> L-Cysteine. L-Cysteine + H2O <=> Hydrogen sulfide + Pyruvate + Ammonia (R00782, EC 4.4.1.13). Catalysed by cysteine-S-conjugate beta-lyase: metC.
- L-Cystine <=> Thiocysteine. L-Cystine + H2O <=> Pyruvate + Ammonia + Thiocysteine (R02408, EC 4.4.1.13). Catalysed by cysteine-S-conjugate beta-lyase: metC.
- L-Cysteate <=> 3-Sulfopyruvate. L-Cysteate + 2-Oxoglutarate <=> 3-Sulfopyruvate + L-Glutamate (R02433, EC 2.6.1.1). Catalysed by aspartate aminotransferase: FXF46_00355, FXF46_00360.
- D-Alanine <=> D-Alanyl-D-alanine. ATP + 2 D-Alanine <=> ADP + Orthophosphate + D-Alanyl-D-alanine (R01150, EC 6.3.2.4). Catalysed by D-alanine-D-alanine ligase: FXF46_00205.
- Pyruvate <=> Mercaptopyruvate. Mercaptopyruvate + Thioredoxin <=> Hydrogen sulfide + Pyruvate + Thioredoxin disulfide (R03105, EC 2.8.1.2). Catalysed by thiosulfate/3-mercaptopyruvate sulfurtransferase: FXF46_15290.
- 3-Sulfinylpyruvate <=> 3-Sulfino-L-alanine. 3-Sulfino-L-alanine + 2-Oxoglutarate <=> 3-Sulfinylpyruvate + L-Glutamate (R02619, EC 2.6.1.1). Catalysed by aspartate aminotransferase: FXF46_00355, FXF46_00360.
- L-Cysteine + [Enzyme]-cysteine <=> [Enzyme]-S-sulfanylcysteine. [Enzyme]-cysteine + L-Cysteine <=> [Enzyme]-S-sulfanylcysteine + L-Alanine (R07460, EC 2.8.1.7). Catalysed by cysteine desulfurase: FXF46_03615, FXF46_03620.
- Pyruvate <=> (R)-Lactate. (R)-Lactate + Quinone <=> Pyruvate + Hydroquinone (R11591, EC 1.1.5.12). Catalysed by D-lactate dehydrogenase (quinone): FXF46_06615.
- Mercaptopyruvate <=> L-Cysteine. L-Cysteine + 2-Oxoglutarate <=> Mercaptopyruvate + Glutamate (R00896, EC 2.6.1.1). Catalysed by aspartate aminotransferase: FXF46_00355, FXF46_00360.
- Methylglyoxal <=> Hydroxyacetone. Methylglyoxal + NADPH + H+ <=> Hydroxyacetone + NADP+ (R02528, EC 1.1.1.-). Catalysed by NADP-dependent alcohol dehydrogenase: FXF46_15950.
- Phosphoenolpyruvate <=> Pyruvate. Nucleoside triphosphate + Pyruvate <=> NDP + Phosphoenolpyruvate (R02320, EC 2.7.1.40). Catalysed by pyruvate kinase: pyk.
- Oxaloacetate <=> L-Aspartate. L-Aspartate + H2O + Oxygen <=> Oxaloacetate + Ammonia + Hydrogen peroxide (R00357, EC 1.4.3.16). Catalysed by L-aspartate oxidase: FXF46_13445.
- 2-Oxoglutarate <=> Succinyl-CoA. 2-Oxoglutarate + CoA + NAD+ <=> Succinyl-CoA + CO2 + NADH + H+ (R08549, EC 1.2.1.105). Catalysed by 2-oxoglutarate dehydrogenase E1 component: FXF46_04815; dihydrolipoyl dehydrogenase: lpdA; 2-oxoglutarate dehydrogenase E2 component (dihydrolipoamide succinyltransferase): sucB.
- D-Glutamate <=> D-Glutamine. D-Glutamine + H2O <=> D-Glutamate + Ammonia (R01579, EC 3.5.1.2). Catalysed by glutaminase: FXF46_10870; phosphoribosylformylglycinamidine synthase subunit PurQ / glutaminase: purQ.
- (S)-3-Hydroxyisobutyrate <=> (S)-Methylmalonate semialdehyde. (S)-3-Hydroxyisobutyrate + NAD+ <=> (S)-Methylmalonate semialdehyde + NADH + H+ (R05066, EC 1.1.1.31). Catalysed by 3-hydroxyisobutyrate dehydrogenase: FXF46_09170.
- (S)-Methylmalonate semialdehyde <=> Methylmalonate. (S)-Methylmalonate semialdehyde + NAD+ + H2O <=> Methylmalonate + NADH + H+ (R03869, EC 1.2.1.3). Catalysed by aldehyde dehydrogenase (NAD+): FXF46_02350.
- (S)-Methylmalonate semialdehyde <=> L-3-Aminoisobutanoate. L-Alanine + (S)-Methylmalonate semialdehyde <=> Pyruvate + L-3-Aminoisobutanoate (R04187, EC 2.6.1.18). Catalysed by beta-alanine--pyruvate transaminase: FXF46_03270.
- D-Phenylalanine <=> Phenylpyruvate. D-Phenylalanine + H2O + Quinone <=> Phenylpyruvate + Ammonia + Hydroquinone (R01374, EC 1.4.5.1). Catalysed by D-amino-acid dehydrogenase: FXF46_07325, FXF46_12700.
- L-Phenylalanine <=> Phenethylamine. L-Phenylalanine <=> Phenethylamine + CO2 (R00699, EC 4.1.1.28). Catalysed by aromatic-L-amino-acid/L-tryptophan decarboxylase: ubiquinol.
- Mandelonitrile <=> Prunasin. Prunasin + H2O <=> Mandelonitrile + D-Glucose (R02558, EC 3.2.1.21). Catalysed by beta-glucosidase: FXF46_02615.
- Prunasin <=> Amygdalin. Prunasin + D-Glucose <=> Amygdalin + H2O (R02985, EC 3.2.1.21). Catalysed by beta-glucosidase: FXF46_02615.
- Quercetin <=> Isoquercitrin. Isoquercitrin + H2O <=> Quercetin + beta-D-Glucose (R13065, EC 3.2.1.21). Catalysed by beta-glucosidase: FXF46_02615.
- D-Ribulose 5-phosphate <=> D-Ribulose. ATP + D-Ribulose <=> ADP + D-Ribulose 5-phosphate (R01526, EC 2.7.1.47). Catalysed by D-ribulokinase: FXF46_13305.
- D-Ribulose <=> Ribitol. Ribitol + NAD+ <=> D-Ribulose + NADH + H+ (R01895, EC 1.1.1.56). Catalysed by ribitol 2-dehydrogenase: FXF46_02525, FXF46_06650.
- GTP <=> GMP. GTP + H2O <=> GMP + Diphosphate (R00426, EC 3.6.1.9). Catalysed by nucleoside triphosphate diphosphatase: mazG.
- GTP <=> Guanosine 3'-diphosphate 5'-triphosphate. ATP + GTP <=> AMP + Guanosine 3'-diphosphate 5'-triphosphate (R00429, EC 2.7.6.5). Catalysed by GTP diphosphokinase / guanosine-3',5'-bis(diphosphate) 3'-diphosphatase: FXF46_09200.
- Guanosine 3'-diphosphate 5'-triphosphate <=> Guanosine 3',5'-bis(diphosphate). Guanosine 3'-diphosphate 5'-triphosphate + H2O <=> Guanosine 3',5'-bis(diphosphate) + Orthophosphate (R03409, EC 3.6.1.11, 3.6.1.40). Catalysed by exopolyphosphatase / guanosine-5'-triphosphate,3'-diphosphate pyrophosphatase: FXF46_10240, FXF46_13845.
